Core_model_1_0_0_alpha (Subasree514/Flux_Simulations): aspartatedegradationII, glutamatedegradationII, TCAcyclevariationIV
Organism: an organism or community that the file does not name
4 reactions.

1. ASPAMINOTRANS-RXN:Aspartate aminotransferase, EC 2.6.1.1
   2-KETOGLUTARATE + L-ASPARTATE <=> L-Glutamate + OXALACETIC_ACID  (cytoplasm)

2. ASPAMINOTRANS-RXN:Aspartate aminotransferase, EC 2.6.1.1
   L-ASPARTATE + 2-KETOGLUTARATE <=> L-Glutamate + OXALACETIC_ACID  (mitochondrion)

3. ASPAMINOTRANS-RXN:Aspartate aminotransferase, EC 2.6.1.1
   L-ASPARTATE + 2-KETOGLUTARATE <=> OXALACETIC_ACID + L-Glutamate  (plastid)

4. ASPAMINOTRANS-RXN:Aspartate aminotransferase, EC 2.6.1.1
   L-ASPARTATE + 2-KETOGLUTARATE <=> OXALACETIC_ACID + L-Glutamate  (peroxisome)